Gut microbiome atlas model msp_1286: Folate biosynthesis
Organism: [Acidaminococcus] sp. CAG:917 (metagenomic species pangenome msp_1286)
11 reactions.
The model file names no subsystems; reactions are grouped by the subsystem or pathway that their identifiers have in BiGG, VMH, KEGG or MetaCyc, so a group may be only a fragment of its pathway.

- H2O + GTP → Formamidopyrimidine nucleoside triphosphate in the cytosol. GTP 7,8-8,9-dihydrolase (EC 3.5.4.16), no gene assigned.
- H2O + Formamidopyrimidine nucleoside triphosphate ⇌ Formate + H+ + 2,5-Diaminopyrimidine nucleoside triphosphate in the cytosol. Formamidopyrimidine nucleoside triphosphate 7,8-8,9-dihydrolase (EC 3.5.4.16), no gene assigned.
- 2,5-Diaminopyrimidine nucleoside triphosphate ⇌ 2,5-Diamino-6-(5'-triphosphoryl-3',4'-trihydroxy-2'-oxopentyl)- amino-4-oxopyrimidine in the cytosol. GTP 7,8-8,9-dihydrolase (EC 3.5.4.16, 6.-.-.-), no gene assigned.
- 2,5-Diamino-6-(5'-triphosphoryl-3',4'-trihydroxy-2'-oxopentyl)- amino-4-oxopyrimidine → H2O + 7,8-Dihydroneopterin 3'-triphosphate in the cytosol. 2-Amino-4-hydroxy-6-(erythro-1,2,3-trihydroxypropyl) (EC 3.5.4.16), no gene assigned.
- 3 H2O + 7,8-Dihydroneopterin 3'-triphosphate → 3 Phosphate + 3 H+ + Dihydroneopterin in the cytosol. 2-Amino-4-hydroxy-6-(erythro-1,2,3-trihydroxypropyl) (EC 3.1.3.1), no gene assigned.
- Dihydroneopterin ⇌ Glycolaldehyde + 6-hydroxymethyl dihydropterin in the cytosol. 2-Amino-4-hydroxy-6-(D-erythro-1,2,3-trihydroxypropyl)-7,8- (EC 4.1.2.25), no gene assigned.
- ABEE + 6-hydroxymethyl dihydropterin → H2O + Dihydropteroate in the cytosol. 2-Amino-4-hydroxy-6-hydroxymethyl-7,8-dihydropteridine:4- (EC 2.5.1.15), no gene assigned.
- ATP + L-Glutamate + Dihydropteroate → ADP + Phosphate + H+ + Dihydrofolate in the cytosol. 7,8-dihydropteroate:L-glutamate ligase (ADP-forming) (EC 6.3.2.12, 6.3.2.17), no gene assigned.
- ATP + 6-hydroxymethyl dihydropterin → AMP + 2-Amino-4-hydroxy-6-hydroxymethyl-7-8-dihydropteridinediphosphate in the cytosol. ATP:2-amino-4-hydroxy-6-hydroxymethyl-7,8-dihydropteridine (EC 2.7.6.3), no gene assigned.
- ABEE + 2-Amino-4-hydroxy-6-hydroxymethyl-7-8-dihydropteridinediphosphate → PPi + Dihydropteroate in the cytosol. 2-Amino-4-hydroxy-6-hydroxymethyl-7,8-dihydropteridine- (EC 2.5.1.15), no gene assigned.
- ATP + L-Glutamate + Tetrahydrofolate → ADP + Phosphate + H+ + THF-L-glutamate in the cytosol. Tetrahydrofolate:L-glutamate gamma-ligase (ADP-forming) (EC 6.3.2.17), no gene assigned.